# Oxidative phosphorylation - Brucella suis bv. 2 Bs364CITA
KEGG pathway bsuc00190
Organism: Brucella suis bv. 2 Bs364CITA (Prokaryotes > Bacteria > Alphaproteobacteria > Brucella)
Genes are placed on KEGG's reference pathway by orthology. The organism may not use every step.
Class: Metabolism > Energy metabolism

[Reactions]
Succinate + Quinone => Fumarate + Hydroquinone. Quinone + Succinate <=> Hydroquinone + Fumarate (R02164, EC 1.3.5.1). Catalysed by succinate dehydrogenase flavoprotein subunit: sdhA (BSSP2_I1708); succinate dehydrogenase iron-sulfur subunit: BSSP2_I1707; succinate dehydrogenase cytochrome b subunit: BSSP2_I1710; succinate dehydrogenase membrane anchor subunit: sdhD (BSSP2_I1709).
Ubiquinone + NADH + H+ => Ubiquinol + NAD+. Ubiquinone + NADH + H+ + 4 H+ <=> Ubiquinol + NAD+ + 4 H+ (R11945, EC 7.1.1.2). Catalysed by NADH-quinone oxidoreductase subunit A: nuoA (BSSP2_I0814); NADH-quinone oxidoreductase subunit B: BSSP2_I0815; NADH-quinone oxidoreductase subunit C: BSSP2_I0816; NADH-quinone oxidoreductase subunit D: nuoD (BSSP2_I0817); NADH-quinone oxidoreductase subunit E: BSSP2_I0818; NADH-quinone oxidoreductase subunit F: nuoF (BSSP2_I0819); NADH-quinone oxidoreductase subunit G: BSSP2_I0820; NADH-quinone oxidoreductase subunit H: nuoH (BSSP2_I0821); NADH-quinone oxidoreductase subunit I: BSSP2_I0822; NADH-quinone oxidoreductase subunit J: BSSP2_I0823; NADH-quinone oxidoreductase subunit K: BSSP2_I0824; NADH-quinone oxidoreductase subunit L: BSSP2_I0825; NADH-quinone oxidoreductase subunit M: BSSP2_I0826; NADH-quinone oxidoreductase subunit N: BSSP2_I0827.

[Other genes on the map]
BSSP2_I0034: Membrane c-type cytochrome cy [K08738]
cyoA (BSSP2_I0037): Cytochrome O ubiquinol oxidase subunit II [K02297; EC 7.1.1.3]
cyoB (BSSP2_I0038): Cytochrome O ubiquinol oxidase subunit I [K02298; EC 7.1.1.3]
cyoC (BSSP2_I0039): Cytochrome O ubiquinol oxidase subunit III [K02299]
cyoD (BSSP2_I0040): Cytochrome O ubiquinol oxidase subunit IV [K02300]
BSSP2_I0316: Polyphosphate kinase 2 (PPK2) [K22468; EC 2.7.4.34]
BSSP2_I0381: Cytochrome c oxidase subunit CcoP [K00406]
BSSP2_I0382: Cytochrome c oxidase subunit CcoQ [K00407]
BSSP2_I0383: Cytochrome c oxidase subunit CcoO [K00405]
BSSP2_I0384: Cytochrome c oxidase subunit CcoN [K00404; EC 7.1.1.9]
BSSP2_I0400: ATP synthase A chain [K02108]
BSSP2_I0401: ATP synthase C chain [K02110]
BSSP2_I0402: ATP synthase B' chain [K02109]
atpF (BSSP2_I0403): ATP synthase B chain [K02109]
coxB (BSSP2_I0480): Cytochrome c oxidase polypeptide II [K02275; EC 7.1.1.9]
ctaD (BSSP2_I0481): Cytochrome c oxidase polypeptide I [K02274; EC 7.1.1.9]
cyoE (BSSP2_I0482): Heme O synthase, protoheme IX farnesyltransferase COX10-CtaB [K02257; EC 2.5.1.141]
ctaG (BSSP2_I0484): Cytochrome oxidase biogenesis protein Cox11-CtaG, copper delivery to Cox1 [K02258]
BSSP2_I0485: Cytochrome c oxidase polypeptide III [K02276; EC 7.1.1.9]
ppk (BSSP2_I0758): Polyphosphate kinase [K00937; EC 2.7.4.1]
BSSP2_I0797: Heme A synthase, cytochrome oxidase biogenesis protein Cox15-CtaA [K02259; EC 1.17.99.9]
BSSP2_I1563: ubiquinol cytochrome C oxidoreductase, cytochrome C1 subunit [K00413]
petB (BSSP2_I1564): Ubiquinol--cytochrome c reductase, cytochrome B subunit [K00412]
BSSP2_I1565: Ubiquinol-cytochrome C reductase iron-sulfur subunit [K00411; EC 7.1.1.8]
BSSP2_I1800: Inorganic pyrophosphatase [K01507; EC 3.6.1.1]
BSSP2_II0137: Cytochrome c2 [K08738]
BSSP2_II0443: NADH dehydrogenase [K03885; EC 1.6.5.9]
BSSP2_II0473: Cytochrome d ubiquinol oxidase subunit I [K00425; EC 7.1.1.7]
cydB (BSSP2_II0474): Cytochrome d ubiquinol oxidase subunit II [K00426; EC 7.1.1.7]
BSSP2_II0475: Membrane protein YbgT [K00424; EC 7.1.1.7]
atpC (BSSP2_II1238): ATP synthase epsilon chain [K02114]
BSSP2_II1239: ATP synthase beta chain [K02112; EC 7.1.2.2, 7.2.2.1]
atpG (BSSP2_II1240): ATP synthase gamma chain [K02115]
atpA (BSSP2_II1241): ATP synthase alpha chain [K02111; EC 7.1.2.2, 7.2.2.1]
atpH (BSSP2_II1242): ATP synthase delta chain [K02113]

[Compounds on the reference map, across all species]
H2O; ATP; NAD+; NADH; Oxygen; ADP; Orthophosphate; Diphosphate; Succinate; H+; Fumarate; Triphosphate

[Modules complete in this genome]
Cytochrome c oxidase, cbb3-type (M00156)
Cytochrome bd ubiquinol oxidase (M00153)
NADH:quinone oxidoreductase, prokaryotes (M00144)
Succinate dehydrogenase, prokaryotes (M00149)
Cytochrome bc1 complex respiratory unit (M00151)
Cytochrome c oxidase, prokaryotes (M00155)
Cytochrome o ubiquinol oxidase (M00417)
F-type ATPase, prokaryotes and chloroplasts (M00157)
